AU1 (SystemsBioinformatics/pub-data): map00910
Organism: Lactiplantibacillus plantarum WCFS1
3 reactions and 2 genes.

1. Glutamine synthetase (GLNS), EC 6.3.1.2
   L-Glutamate + Ammonium + ATP C10H12N5O13P3 -> Phosphate + L-Glutamine + ADP C10H12N5O10P2 + H+  (cytosol)
   Genes: lp_1581

2. Glutamate dehydrogenase  NAD (GLUDxi), EC 1.4.1.2, 1.4.1.3, 1.4.1.4
   NAD+ + L-Glutamate + H2O <-> NADH + Ammonium + 2-Oxoglutarate + H+  (cytosol)
   Genes: lp_1169

3. Glutamate dehydrogenase (NADP) (GLUDy), EC 1.4.1.13, 1.4.1.3, 1.4.1.4
   NADP+ + L-Glutamate + H2O <-> H+ + Ammonium + NADPH + 2-Oxoglutarate  (cytosol)
   Genes: lp_1169

Genes: lp_1581, lp_1169